AGORA2 Escherichia coli 2860050: Methane metabolism
Organism: Escherichia coli 2860050
5 reactions and 6 genes.

1. 6-phospho-3-hexuloisomerase (6P3HXI), EC 5.3.1.27
   D-arabino-6-Phospho-hex-3-ulose <-> D-Fructose 6-phosphate  (cytosol)
   Genes: WP_001149592.1 or EC2860050_RS20065

2. alpha,beta-Dihydroxyethyl-TPP:formaldehyde glycolaldehydetransferase (FALDGAT)
   alpha,beta-Dihydroxyethyl-ThDP + formaldehyde <-> glycerone + H+ + Thiamine diphosphate  (cytosol)
   Genes: WP_000006806.1

3. D-Xylulose-5-phosphate:formaldehyde glycolaldehydetransferase (X5PGAT)
   formaldehyde + D-xylulose 5-phosphate(2-) <-> glycerone + Glyceraldehyde 3-phosphate  (cytosol)
   Genes: WP_000006806.1

4. formaldehyde dehydrogenase (FALDH2), EC 1.1.1, 1.1.1.284
   hydroxymethylglutathione + NAD+ <-> S-formylglutathionate(1-) + H+ + NADH  (cytosol)
   Genes: EC2860050_RS01625 or WP_000842102.1

5. S-(hydroxymethyl)glutathione:NADP+ oxidoreductase (SHMGTyOX), EC 1.1.1.284
   S-(hydroxymethyl)glutathione(1-) + NADP+ <-> S-formylglutathionate(1-) + H+ + NADPH  (cytosol)
   Genes: WP_000646142.1 or (EC2860050_RS01625 or WP_000842102.1)

Genes: WP_001149592.1, EC2860050_RS20065, WP_000006806.1, EC2860050_RS01625, WP_000842102.1, WP_000646142.1